Pathway: Sulfur cycle - Microbulbifer sp. THAF38
KEGG pathway mict01320
Organism: Microbulbifer sp. THAF38 (Prokaryotes > Bacteria > other Gammaproteobacteria > Microbulbifer)
Projected from a reference pathway through KEGG orthologs, so not all of it need apply to this organism.
Class: Pathway map

Assimilatory sulfate reduction, sulfate => H2S (module M00176, partly present):
1. Sulfate => Adenylyl sulfate. ATP + Sulfate <=> Diphosphate + Adenylyl sulfate (R00529, EC 2.7.7.4). Catalysed by sulfate adenylyltransferase: sat (FIU95_15780).
2. Adenylyl sulfate => 3'-Phosphoadenylyl sulfate. ATP + Adenylyl sulfate <=> ADP + 3'-Phosphoadenylyl sulfate (R00509, EC 2.7.1.25). Catalysed by adenylylsulfate kinase: cysC (FIU95_08555).
3. 3'-Phosphoadenylyl sulfate => Sulfite. Thioredoxin + 3'-Phosphoadenylyl sulfate <=> Thioredoxin disulfide + Sulfite + Adenosine 3',5'-bisphosphate (R02021, EC 1.8.4.8). Catalysed by phosphoadenosine phosphosulfate reductase: cysH (FIU95_00035).
4. Sulfite => Hydrogen sulfide. Hydrogen sulfide + 3 NADP+ + 3 H2O <=> Sulfite + 3 NADPH + 3 H+ (R00858, EC 1.8.1.2). Catalysed by sulfite reductase (NADPH) hemoprotein beta-component: sir (FIU95_11650).

Further reactions:
Hydrogen sulfide => L-Cysteine. O-Acetyl-L-serine + Hydrogen sulfide <=> L-Cysteine + Acetate (R00897, EC 2.5.1.47). Catalysed by cysteine synthase: cysK (FIU95_19790).

Modules complete in this genome:
Cysteine biosynthesis, serine => cysteine (M00021)
